Gut microbiome atlas model msp_0015: Exchange and demand reactions
Organism: Roseburia faecis (metagenomic species pangenome msp_0015)
144 reactions.

Boundary reactions, boundary, both ways: Cl-; Cu2+; Mg; Ca2+; H2O; H2; Fe2+; fe3; L-Alanine; L-Arginine; L-Asparagine; L-Aspartate; L-Cysteine; L-Glutamate; L-Glutamine; L-Histidine; L-Isoleucine; L-Leucine; L-Lysine; L-Methionine; L-Phenylalanine; L-Threonine; L-Tryptophan; L-Tyrosine; L-Valine; Glycine; L-Proline; Mn2+; Co2+; Folate; H+; Zn2+; L-Serine.

Boundary reactions, boundary, enters the system: Sulfate; Phosphate; D-Glucose; Adenosine; AMP; Deoxyadenosine; Deoxycytidine; D-Ribose; Heme; HYXN; Inosine; LACT; L-Arabinose; Maltose; Niacin; Pyridoxal; Riboflavin; Thymidine; Thyminose; Uracil; Uridine; PAN; D-Fructose; D-Mannose; L-Rhamnose; beta D-Galactose; Starch; Melibiose; Sulfite.

Boundary reactions, boundary, closed by default: NH3; Nitrite; O2; Amylotriose; BIOT; Cytidine; Cytosine; D-Alanine; Deoxyguanosine; Deoxyinosine; Deoxyuridine; D-Serine; GLUM; Glycerol; GSH; Guanine; Homocysteine; L-Inositol; Ornithine; PPi; XAN; 5'-Deoxyadenosine; Calomide; Carnosine; Cbl; Citrate; Cys-Gly; Dulcose; Glycolaldehyde; Maltohexaose; Methanol; N-Acetyl-D-glucosamine; PM; Putrescine; Sorbitol; Spermidine; Sucrose; Taurine; Thiamin; Oxidized glutathione; Adenine; Nicotinamide; 4-Hydroxybenzoate; D-Glutamate; N-Acetyl-D-mannosamine; Siroheme; Selenate; Menaquinone 7; 2-Demethylmenaquinone 8; Menaquinone 8; Ubiquinone-8; ABEE; Neu5Ac; Nicotinamide ribonucleotide; 1,2-Diacyl-sn-glycerol dioctadecanoyl; Oxalate; L-Fucose; Arabinan; Amylose; Melitose; H2O2; N2.

Boundary reactions, boundary, leaves the system: Biomass; Butyrate; D-Lactate; Ethanol; Formate; L-Lactate; Propionate; CO2; Acetate; Succinate; (S,S)-2,3-Butanediol; BDOH; H2S; Acetaldehyde; Choline; Acetoacetate; Formaldehyde; Fumarate; indol; Isovaleric acid.